Lactobacillus paracasei subsp. paracasei Lpp219 (Tjmoutinho/Lactobacillus): Transport
Organism: Lacticaseibacillus paracasei subsp. paracasei Lpp219
111 reactions and 121 genes.
The model file names no subsystems; reactions are grouped by the subsystem or pathway that their identifiers have in BiGG, VMH, KEGG or MetaCyc, so a group may be only a fragment of its pathway.

reaction | equation | compartment | EC | gene rule | PMID
rxn10118_c: hydrogenase (ubiquinone-8: 2 protons) | 2 H+ [cytosol] + H2 [cytosol] + Ubiquinone-8 [cytosol] => 2 H+ [extracellular] + Ubiquinol-8 [cytosol] | several | 1.18.99.1 | 1256196_._3_._peg_._1217 or 1256196_._3_._peg_._1218 or 1256196_._3_._peg_._1772 | -
rxn05614_c: L-methionine R-oxide transport via ABC system | H2O [cytosol] + ATP [cytosol] + L-methionine R-oxide [extracellular] => ADP [cytosol] + Phosphate [cytosol] + H+ [cytosol] + L-methionine R-oxide [cytosol] | several | - | (1256196_._3_._peg_._2365 or 1256196_._3_._peg_._2366) and (1256196_._3_._peg_._2846 or 1256196_._3_._peg_._2847 or 1256196_._3_._peg_._62) | -
rxn10344_c: Lead (Pb+2) ABC transporter | H2O [cytosol] + ATP [cytosol] + Pb [cytosol] => ADP [cytosol] + Phosphate [cytosol] + H+ [cytosol] + Pb [extracellular] | several | - | 1256196_._3_._peg_._1367 or 1256196_._3_._peg_._1428 or 1256196_._3_._peg_._1707 or 1256196_._3_._peg_._3018 | -
rxn05582_c: glycine transport in/out via proton symport | Glycine [extracellular] + H+ [extracellular] <=> Glycine [cytosol] + H+ [cytosol] | several | 2.A.3.1.- | 1256196_._3_._peg_._2341 | -
rxn05542_c: oligopeptide-transporting ATPase | H2O [cytosol] + ATP [cytosol] + L-alanylglycine [extracellular] => ADP [cytosol] + Phosphate [cytosol] + H+ [cytosol] + L-alanylglycine [cytosol] | several | 3.6.3.23, 3.A.1.5.- | (1256196_._3_._peg_._1920 or 1256196_._3_._peg_._2461 or 1256196_._3_._peg_._2534) or (1256196_._3_._peg_._1918 or 1256196_._3_._peg_._2459 or 1256196_._3_._peg_._2531) or (1256196_._3_._peg_._1921 or 1256196_._3_._peg_._2460 or 1256196_._3_._peg_._2533) or (1256196_._3_._peg_._1917 or 1256196_._3_._peg_._2457 or 1256196_._3_._peg_._2664 or 1256196_._3_._peg_._2836 or 1256196_._3_._peg_._933) | -
rxn05545_c: Dipeptide transport via ABC system (ala-thr) | H2O [cytosol] + ATP [cytosol] + ala-L-Thr-L [extracellular] => ADP [cytosol] + Phosphate [cytosol] + H+ [cytosol] + ala-L-Thr-L [cytosol] | several | 3.A.1.5.- | (1256196_._3_._peg_._1920 or 1256196_._3_._peg_._2461 or 1256196_._3_._peg_._2534) or (1256196_._3_._peg_._1918 or 1256196_._3_._peg_._2459 or 1256196_._3_._peg_._2531) or (1256196_._3_._peg_._1921 or 1256196_._3_._peg_._2460 or 1256196_._3_._peg_._2533) or (1256196_._3_._peg_._1917 or 1256196_._3_._peg_._2457 or 1256196_._3_._peg_._2664 or 1256196_._3_._peg_._2836 or 1256196_._3_._peg_._933) | -
rxn05541_c: Dipeptide transport via ABC system (ala-glu) | H2O [cytosol] + ATP [cytosol] + ala-L-glu-L [extracellular] => ADP [cytosol] + Phosphate [cytosol] + H+ [cytosol] + ala-L-glu-L [cytosol] | several | 3.A.1.5.- | (1256196_._3_._peg_._1920 or 1256196_._3_._peg_._2461 or 1256196_._3_._peg_._2534) or (1256196_._3_._peg_._1918 or 1256196_._3_._peg_._2459 or 1256196_._3_._peg_._2531) or (1256196_._3_._peg_._1921 or 1256196_._3_._peg_._2460 or 1256196_._3_._peg_._2533) or (1256196_._3_._peg_._1917 or 1256196_._3_._peg_._2457 or 1256196_._3_._peg_._2664 or 1256196_._3_._peg_._2836 or 1256196_._3_._peg_._933) | -
rxn05647_c: salicin transport via PEP:Pyr PTS | Phosphoenolpyruvate [cytosol] + Salicin [extracellular] <=> Pyruvate [cytosol] + Salicin-6P [cytosol] | several | - | (1256196_._3_._peg_._176 or 1256196_._3_._peg_._1956 or 1256196_._3_._peg_._2994 or 1256196_._3_._peg_._3110) and (1256196_._3_._peg_._176 or 1256196_._3_._peg_._1956 or 1256196_._3_._peg_._2994 or 1256196_._3_._peg_._3110) and (1256196_._3_._peg_._176 or 1256196_._3_._peg_._1956 or 1256196_._3_._peg_._2994 or 1256196_._3_._peg_._3110) and 1256196_._3_._peg_._1246 | -
rxn05569_c: D-glucosamine transport via PEP:Pyr PTS | Phosphoenolpyruvate [cytosol] + GLUM [extracellular] <=> Pyruvate [cytosol] + D-Glucosamine phosphate [cytosol] | several | - | 1256196_._3_._peg_._1246 | -
rxn05560_c: D-fructose transport via PEP:Pyr PTS | Phosphoenolpyruvate [cytosol] + D-Fructose [extracellular] <=> Pyruvate [cytosol] + D-fructose-1-phosphate [cytosol] | several | - | (1256196_._3_._peg_._1163 or 1256196_._3_._peg_._1273) and (1256196_._3_._peg_._1163 or 1256196_._3_._peg_._1273) and 1256196_._3_._peg_._1246 and 1256196_._3_._peg_._1273 | -
rxn05617_c: mannitol transport via PEP:Pyr PTS | Phosphoenolpyruvate [cytosol] + D-Mannitol [extracellular] <=> Pyruvate [cytosol] + D-mannitol-1-phosphate [cytosol] | several | - | (1256196_._3_._peg_._183 or 1256196_._3_._peg_._91) and (1256196_._3_._peg_._185 or 1256196_._3_._peg_._91) and (1256196_._3_._peg_._185 or 1256196_._3_._peg_._91) and 1256196_._3_._peg_._1246 | -
rxn05607_c: maltose transport via PEP:Pyr PTS | Phosphoenolpyruvate [cytosol] + Maltose [extracellular] <=> Pyruvate [cytosol] + maltose-6-phosphate [cytosol] | several | - | 1256196_._3_._peg_._1246 and 1256196_._3_._peg_._2299 and 1256196_._3_._peg_._2299 | -
rxn05655_c: sucrose transport via PEP:Pyr PTS | Phosphoenolpyruvate [cytosol] + Sucrose [extracellular] <=> Pyruvate [cytosol] + 6-Phosphosucrose [cytosol] | several | - | (1256196_._3_._peg_._2913 or 1256196_._3_._peg_._3148) and (1256196_._3_._peg_._2913 or 1256196_._3_._peg_._3148) and 1256196_._3_._peg_._1246 | -
rxn05567_c: Galactitol transport via PEP:Pyr PTS | Phosphoenolpyruvate [cytosol] + Dulcose [extracellular] <=> Pyruvate [cytosol] + Galactitol 1-phosphate [cytosol] | several | - | (1256196_._3_._peg_._239 or 1256196_._3_._peg_._2411 or 1256196_._3_._peg_._398) and 1256196_._3_._peg_._1246 and 1256196_._3_._peg_._2410 and 1256196_._3_._peg_._2412 | -
rxn05485_c: N-Acetyl-D-glucosamine transport via PEP:Pyr PTS | Phosphoenolpyruvate [cytosol] + N-Acetyl-D-glucosamine [extracellular] <=> Pyruvate [cytosol] + N-Acetyl-D-glucosamine 6-phosphate [cytosol] | several | - | 1256196_._3_._peg_._1246 | -
rxn05501_c: arbutin transport via PEP:Pyr PTS | Phosphoenolpyruvate [cytosol] + Ursin [extracellular] <=> Pyruvate [cytosol] + Arbutin-6P [cytosol] | several | - | (1256196_._3_._peg_._176 or 1256196_._3_._peg_._1956 or 1256196_._3_._peg_._2994 or 1256196_._3_._peg_._3110) and (1256196_._3_._peg_._176 or 1256196_._3_._peg_._1956 or 1256196_._3_._peg_._2994 or 1256196_._3_._peg_._3110) and (1256196_._3_._peg_._176 or 1256196_._3_._peg_._1956 or 1256196_._3_._peg_._2994 or 1256196_._3_._peg_._3110) and 1256196_._3_._peg_._1246 | -
rxn10184_c: D-sorbitol transport via PEP:Pyr PTS | Phosphoenolpyruvate [cytosol] + Sorbitol [extracellular] <=> Pyruvate [cytosol] + Sorbitol 6-phosphate [cytosol] | several | - | 1256196_._3_._peg_._1246 and 1256196_._3_._peg_._254 and 1256196_._3_._peg_._256 | -
rxn05610_c: D-mannose transport via PEP:Pyr PTS | Phosphoenolpyruvate [cytosol] + D-Mannose [extracellular] <=> Pyruvate [cytosol] + D-mannose-6-phosphate [cytosol] | several | - | (1256196_._3_._peg_._1185 or 1256196_._3_._peg_._131 or 1256196_._3_._peg_._2938) or ((1256196_._3_._peg_._1186 or 1256196_._3_._peg_._132) and (1256196_._3_._peg_._133 or 1256196_._3_._peg_._69) and 1256196_._3_._peg_._1246 and 1256196_._3_._peg_._133) | -
rxn05226_c: D-glucose transport via PEP:Pyr PTS | D-Glucose [extracellular] + Phosphoenolpyruvate [cytosol] <=> Pyruvate [cytosol] + D-glucose-6-phosphate [cytosol] | several | - | (1256196_._3_._peg_._2971 and 1256196_._3_._peg_._2973 and 1256196_._3_._peg_._2973) or (1256196_._3_._peg_._1246 and 1256196_._3_._peg_._2971 and 1256196_._3_._peg_._2973 and 1256196_._3_._peg_._2973) or (1256196_._3_._peg_._2299 and 1256196_._3_._peg_._2299) | -
rxn02005_c: trehalose transport via PEP:Pyr PTS | Phosphoenolpyruvate [cytosol] + TRHL [extracellular] <=> Pyruvate [cytosol] + Trehalose 6-phosphate [cytosol] | several | - | 1256196_._3_._peg_._1138 and 1256196_._3_._peg_._1138 and 1256196_._3_._peg_._1246 | -
rxn05518_c: cellobiose transport via PEP:Pyr PTS | Phosphoenolpyruvate [cytosol] + CELB [extracellular] <=> Pyruvate [cytosol] + cellobiose 6-phoshate [cytosol] | several | - | ((1256196_._3_._peg_._119 or 1256196_._3_._peg_._1265 or 1256196_._3_._peg_._2815 or 1256196_._3_._peg_._394) and (1256196_._3_._peg_._122 or 1256196_._3_._peg_._1267 or 1256196_._3_._peg_._2819 or 1256196_._3_._peg_._388)) or (1256196_._3_._peg_._121 or 1256196_._3_._peg_._1268 or 1256196_._3_._peg_._389 or 1256196_._3_._peg_._910) | -
rxn05516_c: Cadmium-translocating P-type ATPase | H2O [cytosol] + ATP [cytosol] + Cd2+ [cytosol] => ADP [cytosol] + Phosphate [cytosol] + H+ [cytosol] + Cd2+ [extracellular] | several | 3.6.3.3, 3.6.3.46, 3.A.3.-.- | 1256196_._3_._peg_._1367 or 1256196_._3_._peg_._1428 or 1256196_._3_._peg_._1707 or 1256196_._3_._peg_._3018 | -
rxn05158_c: ATP phosphohydrolase (glycerol-3-phosphate-importing) | H2O [cytosol] + ATP [cytosol] + Glycerol-3-phosphate [extracellular] => ADP [cytosol] + Phosphate [cytosol] + H+ [cytosol] + Glycerol-3-phosphate [cytosol] | several | 3.6.3.20, 7.6.2.j | 1256196_._3_._peg_._206 or 1256196_._3_._peg_._208 or 1256196_._3_._peg_._207 | -
rxn05319_c: H2Ot5 | H2O [cytosol] => H2O [extracellular] | several | - | - | -
rxn05539_c: oligopeptide-transporting ATPase | H2O [cytosol] + ATP [cytosol] + Cys-Gly [extracellular] => ADP [cytosol] + Phosphate [cytosol] + H+ [cytosol] + Cys-Gly [cytosol] | several | 3.6.3.23, 3.A.1.5.- | (1256196_._3_._peg_._1920 or 1256196_._3_._peg_._2461 or 1256196_._3_._peg_._2534) or (1256196_._3_._peg_._1918 or 1256196_._3_._peg_._2459 or 1256196_._3_._peg_._2531) or (1256196_._3_._peg_._1921 or 1256196_._3_._peg_._2460 or 1256196_._3_._peg_._2533) or (1256196_._3_._peg_._1917 or 1256196_._3_._peg_._2457 or 1256196_._3_._peg_._2664 or 1256196_._3_._peg_._2836 or 1256196_._3_._peg_._933) | -
rxn05571_c: D-gluconate transport via proton symport, reversible | H+ [extracellular] + GLCN [extracellular] <=> H+ [cytosol] + GLCN [cytosol] | several | - | 1256196_._3_._peg_._2138 | -
rxn05466_c: Ammonia transport via diffusion | NH3 [extracellular] <=> NH3 [cytosol] | several | - | 1256196_._3_._peg_._3119 | -
rxn05585_c: hexanesulfonate transport via ABC system | H2O [cytosol] + ATP [cytosol] + hexanesulfonate [extracellular] => ADP [cytosol] + Phosphate [cytosol] + H+ [cytosol] + hexanesulfonate [cytosol] | several | - | 1256196_._3_._peg_._1647 | -
rxn05555_c: iron (II) transport via ABC system | H2O [cytosol] + ATP [cytosol] + Fe2+ [extracellular] => ADP [cytosol] + Phosphate [cytosol] + H+ [cytosol] + Fe2+ [cytosol] | several | - | 1256196_._3_._peg_._1036 or 1256196_._3_._peg_._1037 | -
rxn05535_c: oligopeptide-transporting ATPase | H2O [cytosol] + ATP [cytosol] + Gly-Met [extracellular] => ADP [cytosol] + Phosphate [cytosol] + H+ [cytosol] + Gly-Met [cytosol] | several | 3.6.3.23, 3.A.1.5.- | (1256196_._3_._peg_._1920 or 1256196_._3_._peg_._2461 or 1256196_._3_._peg_._2534) or (1256196_._3_._peg_._1918 or 1256196_._3_._peg_._2459 or 1256196_._3_._peg_._2531) or (1256196_._3_._peg_._1921 or 1256196_._3_._peg_._2460 or 1256196_._3_._peg_._2533) or (1256196_._3_._peg_._1917 or 1256196_._3_._peg_._2457 or 1256196_._3_._peg_._2664 or 1256196_._3_._peg_._2836 or 1256196_._3_._peg_._933) | -
rxn05145_c: phosphate-transporting ATPase | H2O [cytosol] + ATP [cytosol] + Phosphate [extracellular] <=> ADP [cytosol] + 2 Phosphate [cytosol] + H+ [cytosol] | several | 3.6.3.27, 3.A.1.7.-, 7.3.2.1 | (1256196_._3_._peg_._2059 or 1256196_._3_._peg_._323 or 1256196_._3_._peg_._324) and (1256196_._3_._peg_._327 or 1256196_._3_._peg_._328) and 1256196_._3_._peg_._325 and 1256196_._3_._peg_._326 | -
rxn05219_c: nonpolar-amino-acid-transporting ATPase | H2O [cytosol] + ATP [cytosol] + L-Methionine [extracellular] => ADP [cytosol] + Phosphate [cytosol] + L-Methionine [cytosol] + H+ [cytosol] | several | 3.6.3.22 | (1256196_._3_._peg_._2365 or 1256196_._3_._peg_._2366) and (1256196_._3_._peg_._2846 or 1256196_._3_._peg_._2847 or 1256196_._3_._peg_._62) | -
rxn10113_c: cytochrome oxidase bo3 (ubiquinol-8: 2.5 protons) | 0.5 O2 [cytosol] + 2.5 H+ [cytosol] + Ubiquinol-8 [cytosol] => H2O [cytosol] + 2.5 H+ [extracellular] + Ubiquinone-8 [cytosol] | several | - | (1256196_._3_._peg_._1217 or 1256196_._3_._peg_._1218 or 1256196_._3_._peg_._1772) and (1256196_._3_._peg_._1217 or 1256196_._3_._peg_._1218 or 1256196_._3_._peg_._1773) | -
rxn05184_c: Choline ABC transport | H2O [cytosol] + ATP [cytosol] + Choline sulfate [extracellular] => ADP [cytosol] + Phosphate [cytosol] + H+ [cytosol] + Choline sulfate [cytosol] | several | - | 1256196_._3_._peg_._1425 | -
rxn05150_c: zinc transport via ABC system | H2O [cytosol] + ATP [cytosol] + Zn2+ [extracellular] => ADP [cytosol] + Phosphate [cytosol] + Zn2+ [cytosol] + H+ [cytosol] | several | 3.A.1.15.-, 7.2.2.s | 1256196_._3_._peg_._2136 | -
rxn05159_c: choline transport via ABC system | H2O [cytosol] + ATP [cytosol] + Choline [extracellular] => ADP [cytosol] + Phosphate [cytosol] + H+ [cytosol] + Choline [cytosol] | several | - | 1256196_._3_._peg_._1425 | -
rxn05533_c: oligopeptide-transporting ATPase | H2O [cytosol] + ATP [cytosol] + ala-L-asp-L [extracellular] => ADP [cytosol] + Phosphate [cytosol] + H+ [cytosol] + ala-L-asp-L [cytosol] | several | 3.6.3.23, 3.A.1.5.- | (1256196_._3_._peg_._1920 or 1256196_._3_._peg_._2461 or 1256196_._3_._peg_._2534) or (1256196_._3_._peg_._1918 or 1256196_._3_._peg_._2459 or 1256196_._3_._peg_._2531) or (1256196_._3_._peg_._1921 or 1256196_._3_._peg_._2460 or 1256196_._3_._peg_._2533) or (1256196_._3_._peg_._1917 or 1256196_._3_._peg_._2457 or 1256196_._3_._peg_._2664 or 1256196_._3_._peg_._2836 or 1256196_._3_._peg_._933) | -
rxn05612_c: melibiose transport in via symport | H+ [extracellular] + Melibiose [extracellular] <=> H+ [cytosol] + Melibiose [cytosol] | several | - | 1256196_._3_._peg_._1031 | -
rxn05552_c: ethanesulfonate transport via ABC system | H2O [cytosol] + ATP [cytosol] + ethanesulfonate [extracellular] => ADP [cytosol] + Phosphate [cytosol] + H+ [cytosol] + ethanesulfonate [cytosol] | several | - | 1256196_._3_._peg_._1647 | -
rxn05172_c: ATP phosphohydrolase (taurine-importing) | H2O [cytosol] + ATP [cytosol] + Taurine [extracellular] => ADP [cytosol] + Phosphate [cytosol] + H+ [cytosol] + Taurine [cytosol] | several | 3.6.3.36, 3.A.1.17.- | 1256196_._3_._peg_._1647 or 1256196_._3_._peg_._961 | -
rxn05681_c: 2-dehydro-3-deoxy-D-gluconate transport via proton symport, reversible | H+ [extracellular] + 2-keto-3-deoxygluconate [extracellular] <=> H+ [cytosol] + 2-keto-3-deoxygluconate [cytosol] | several | - | 1256196_._3_._peg_._276 | -
rxn12850_c: Gly-Phe ABC transporters | H2O [cytosol] + ATP [cytosol] + Gly-Phe [extracellular] => ADP [cytosol] + Phosphate [cytosol] + H+ [cytosol] + Gly-Phe [cytosol] | several | 3.A.1.5.- | (1256196_._3_._peg_._1920 or 1256196_._3_._peg_._2461 or 1256196_._3_._peg_._2534) or (1256196_._3_._peg_._1918 or 1256196_._3_._peg_._2459 or 1256196_._3_._peg_._2531) or (1256196_._3_._peg_._1921 or 1256196_._3_._peg_._2460 or 1256196_._3_._peg_._2533) or (1256196_._3_._peg_._1917 or 1256196_._3_._peg_._2457 or 1256196_._3_._peg_._2664 or 1256196_._3_._peg_._2836 or 1256196_._3_._peg_._933) | -
rxn05649_c: D-serine transport via proton symport | H+ [extracellular] + D-Serine [extracellular] <=> H+ [cytosol] + D-Serine [cytosol] | several | 2.A.3.1.- | 1256196_._3_._peg_._2341 | -
rxn05307_c: SERt2 | L-Serine [extracellular] + H+ [extracellular] <=> L-Serine [cytosol] + H+ [cytosol] | several | 2.A.42.-.- | 1256196_._3_._peg_._2341 | -
rxn05183_c: D-methionine transport via ABC system | H2O [cytosol] + ATP [cytosol] + D-Methionine [extracellular] => ADP [cytosol] + Phosphate [cytosol] + H+ [cytosol] + D-Methionine [cytosol] | several | 7.4.2.j | (1256196_._3_._peg_._2365 or 1256196_._3_._peg_._2366) and (1256196_._3_._peg_._2846 or 1256196_._3_._peg_._2847 or 1256196_._3_._peg_._62) | -
rxn05193_c: Butyro-betaine ABC transport | H2O [cytosol] + ATP [cytosol] + Butyro-betaine [extracellular] => ADP [cytosol] + Phosphate [cytosol] + H+ [cytosol] + Butyro-betaine [cytosol] | several | - | (1256196_._3_._peg_._2807 or 1256196_._3_._peg_._3104) and 1256196_._3_._peg_._2808 and 1256196_._3_._peg_._3104 | -
rxn12848_c: Gly-Cys ABC transporters | H2O [cytosol] + ATP [cytosol] + Gly-Cys [extracellular] => ADP [cytosol] + Phosphate [cytosol] + H+ [cytosol] + Gly-Cys [cytosol] | several | 3.A.1.5.- | (1256196_._3_._peg_._1920 or 1256196_._3_._peg_._2461 or 1256196_._3_._peg_._2534) or (1256196_._3_._peg_._1918 or 1256196_._3_._peg_._2459 or 1256196_._3_._peg_._2531) or (1256196_._3_._peg_._1921 or 1256196_._3_._peg_._2460 or 1256196_._3_._peg_._2533) or (1256196_._3_._peg_._1917 or 1256196_._3_._peg_._2457 or 1256196_._3_._peg_._2664 or 1256196_._3_._peg_._2836 or 1256196_._3_._peg_._933) | -
rxn05202_c: Xanthine ion-coupled transport | H+ [extracellular] + XAN [extracellular] <=> H+ [cytosol] + XAN [cytosol] | several | 2.A.40.-.- | 1256196_._3_._peg_._1078 | -
rxn05547_c: oligopeptide-transporting ATPase | H2O [cytosol] + ATP [cytosol] + Gly-Gln [extracellular] => ADP [cytosol] + Phosphate [cytosol] + H+ [cytosol] + Gly-Gln [cytosol] | several | 3.6.3.23, 3.A.1.5.- | (1256196_._3_._peg_._1920 or 1256196_._3_._peg_._2461 or 1256196_._3_._peg_._2534) or (1256196_._3_._peg_._1918 or 1256196_._3_._peg_._2459 or 1256196_._3_._peg_._2531) or (1256196_._3_._peg_._1921 or 1256196_._3_._peg_._2460 or 1256196_._3_._peg_._2533) or (1256196_._3_._peg_._1917 or 1256196_._3_._peg_._2457 or 1256196_._3_._peg_._2664 or 1256196_._3_._peg_._2836 or 1256196_._3_._peg_._933) | -
rxn05645_c: riboflavin transport in via proton symport | H+ [extracellular] + Riboflavin [extracellular] <=> H+ [cytosol] + Riboflavin [cytosol] | several | - | 1256196_._3_._peg_._2079 | -
rxn05608_c: ATP phosphohydrolase (disaccharide-importing) | H2O [cytosol] + ATP [cytosol] + Amylotriose [extracellular] => ADP [cytosol] + Phosphate [cytosol] + H+ [cytosol] + Amylotriose [cytosol] | several | 3.6.3.18 | 1256196_._3_._peg_._724 or 1256196_._3_._peg_._725 | -
rxn05494_c: D-alanine transport via proton symport | H+ [extracellular] + D-Alanine [extracellular] <=> H+ [cytosol] + D-Alanine [cytosol] | several | 2.A.3.1.- | 1256196_._3_._peg_._2341 or 1256196_._3_._peg_._2341 | -
rxn05549_c: monosaccharide-transporting ATPase | H2O [cytosol] + ATP [cytosol] + Thyminose [extracellular] => ADP [cytosol] + Phosphate [cytosol] + H+ [cytosol] + Thyminose [cytosol] | several | 3.6.3.17 | 1256196_._3_._peg_._2286 and 1256196_._3_._peg_._2981 and 1256196_._3_._peg_._2982 | -
rxn05170_c: Maltose-ABC transport | H2O [cytosol] + ATP [cytosol] + Maltose [extracellular] => ADP [cytosol] + Phosphate [cytosol] + H+ [cytosol] + Maltose [cytosol] | several | 3.6.3.18, 3.6.3.19, 3.A.1.1.- | 1256196_._3_._peg_._724 or 1256196_._3_._peg_._725 | -
rxn05594_c: Isethionate transport via ABC system | H2O [cytosol] + ATP [cytosol] + Isethionate [extracellular] => ADP [cytosol] + Phosphate [cytosol] + H+ [cytosol] + Isethionate [cytosol] | several | - | 1256196_._3_._peg_._1647 | -
rxn05512_c: butanesulfonate transport via ABC system | H2O [cytosol] + ATP [cytosol] + butanesulfonate [extracellular] => ADP [cytosol] + Phosphate [cytosol] + H+ [cytosol] + butanesulfonate [cytosol] | several | - | 1256196_._3_._peg_._1647 | -
rxn09674_c: L-lysine reversible transport via proton symport | L-Lysine [extracellular] + H+ [extracellular] <=> L-Lysine [cytosol] + H+ [cytosol] | several | - | 1256196_._3_._peg_._2396 | -
rxn05181_c: Glycine betaine transport via ABC system | H2O [cytosol] + ATP [cytosol] + BET [extracellular] => ADP [cytosol] + Phosphate [cytosol] + H+ [cytosol] + BET [cytosol] | several | 3.A.1.12.- | ((1256196_._3_._peg_._2807 or 1256196_._3_._peg_._3104) and 1256196_._3_._peg_._2808 and 1256196_._3_._peg_._3104) or 1256196_._3_._peg_._2808 | -
rxn12851_c: Gly-Try ABC transporters | H2O [cytosol] + ATP [cytosol] + Gly-Tyr [extracellular] => ADP [cytosol] + Phosphate [cytosol] + H+ [cytosol] + Gly-Tyr [cytosol] | several | 3.A.1.5.- | (1256196_._3_._peg_._1920 or 1256196_._3_._peg_._2461 or 1256196_._3_._peg_._2534) or (1256196_._3_._peg_._1918 or 1256196_._3_._peg_._2459 or 1256196_._3_._peg_._2531) or (1256196_._3_._peg_._1921 or 1256196_._3_._peg_._2460 or 1256196_._3_._peg_._2533) or (1256196_._3_._peg_._1917 or 1256196_._3_._peg_._2457 or 1256196_._3_._peg_._2664 or 1256196_._3_._peg_._2836 or 1256196_._3_._peg_._933) | -
rxn05195_c: ATP phosphohydrolase (ferric-ion-transporting) | H2O [cytosol] + ATP [cytosol] + fe3 [extracellular] => ADP [cytosol] + Phosphate [cytosol] + H+ [cytosol] + fe3 [cytosol] | several | 3.6.3.30, 7.2.2.e | - | -
rxn05209_c: Proton sodium antiport | H+ [cytosol] + Na+ [extracellular] <=> H+ [extracellular] + Na+ [cytosol] | several | - | 1256196_._3_._peg_._627 or 1256196_._3_._peg_._2719 or 1256196_._3_._peg_._2719 | -
rxn05618_c: manganese transport in via proton symport | Mn2+ [extracellular] + H+ [extracellular] => Mn2+ [cytosol] + H+ [cytosol] | several | 2.A.55.-.- | 1256196_._3_._peg_._1674 or 1256196_._3_._peg_._2098 or 1256196_._3_._peg_._2219 | -
rxn10474_c: cobalt transport in/out via permease (no H+) | Co2+ [cytosol] <=> Co2+ [extracellular] | several | - | 1256196_._3_._peg_._2100 or 1256196_._3_._peg_._2710 or 1256196_._3_._peg_._298 | -
rxn05504_c: arsenobetaine transport in via ABC system | H2O [cytosol] + ATP [cytosol] + ARSENOBETAINE [extracellular] => ADP [cytosol] + Phosphate [cytosol] + H+ [cytosol] + ARSENOBETAINE [cytosol] | several | - | (1256196_._3_._peg_._2807 or 1256196_._3_._peg_._3104) and 1256196_._3_._peg_._2808 and 1256196_._3_._peg_._3104 | -
rxn05613_c: L-methionine S-oxide transport via ABC system | H2O [cytosol] + ATP [cytosol] + L-Methionine S-oxide [extracellular] => ADP [cytosol] + Phosphate [cytosol] + H+ [cytosol] + L-Methionine S-oxide [cytosol] | several | - | (1256196_._3_._peg_._2365 or 1256196_._3_._peg_._2366) and (1256196_._3_._peg_._2846 or 1256196_._3_._peg_._2847 or 1256196_._3_._peg_._62) | -
rxn10343_c: Mercury (Hg+2) ABC transporter | H2O [cytosol] + ATP [cytosol] + Hg2+ [cytosol] => ADP [cytosol] + Phosphate [cytosol] + H+ [cytosol] + Hg2+ [extracellular] | several | - | 1256196_._3_._peg_._1367 or 1256196_._3_._peg_._1428 or 1256196_._3_._peg_._1707 or 1256196_._3_._peg_._3018 | -
rxn05544_c: oligopeptide-transporting ATPase | H2O [cytosol] + ATP [cytosol] + Ala-Leu [extracellular] => ADP [cytosol] + Phosphate [cytosol] + H+ [cytosol] + Ala-Leu [cytosol] | several | 3.6.3.23, 3.A.1.5.- | (1256196_._3_._peg_._1920 or 1256196_._3_._peg_._2461 or 1256196_._3_._peg_._2534) or (1256196_._3_._peg_._1918 or 1256196_._3_._peg_._2459 or 1256196_._3_._peg_._2531) or (1256196_._3_._peg_._1921 or 1256196_._3_._peg_._2460 or 1256196_._3_._peg_._2533) or (1256196_._3_._peg_._1917 or 1256196_._3_._peg_._2457 or 1256196_._3_._peg_._2664 or 1256196_._3_._peg_._2836 or 1256196_._3_._peg_._933) | -
rxn05599_c: cysteate transport via ABC system | H2O [cytosol] + ATP [cytosol] + L-Cysteate [extracellular] => ADP [cytosol] + Phosphate [cytosol] + H+ [cytosol] + L-Cysteate [cytosol] | several | - | 1256196_._3_._peg_._1647 | -
rxn05537_c: oligopeptide-transporting ATPase | H2O [cytosol] + ATP [cytosol] + gly-asp-L [extracellular] => ADP [cytosol] + Phosphate [cytosol] + H+ [cytosol] + gly-asp-L [cytosol] | several | 3.6.3.23 | (1256196_._3_._peg_._1920 or 1256196_._3_._peg_._2461 or 1256196_._3_._peg_._2534) or (1256196_._3_._peg_._1918 or 1256196_._3_._peg_._2459 or 1256196_._3_._peg_._2531) or (1256196_._3_._peg_._1921 or 1256196_._3_._peg_._2460 or 1256196_._3_._peg_._2533) or (1256196_._3_._peg_._1917 or 1256196_._3_._peg_._2457 or 1256196_._3_._peg_._2664 or 1256196_._3_._peg_._2836 or 1256196_._3_._peg_._933) | -
rxn05620_c: MOPS transport via ABC system | H2O [cytosol] + ATP [cytosol] + MOPS [extracellular] => ADP [cytosol] + Phosphate [cytosol] + H+ [cytosol] + MOPS [cytosol] | several | - | 1256196_._3_._peg_._1647 | -
rxn10806_c: cytochrome oxidase bd (menaquinol-8: 2 protons) | 0.5 O2 [cytosol] + 2 H+ [cytosol] + Menaquinol 8 [cytosol] => H2O [cytosol] + 2 H+ [extracellular] + Menaquinone 8 [cytosol] | several | - | (1256196_._3_._peg_._1217 or 1256196_._3_._peg_._1218 or 1256196_._3_._peg_._1772) or (1256196_._3_._peg_._1217 or 1256196_._3_._peg_._1218 or 1256196_._3_._peg_._1773) | -
rxn05192_c: Crotono-betaine ABC transport | H2O [cytosol] + ATP [cytosol] + crotonobetaine [extracellular] => ADP [cytosol] + Phosphate [cytosol] + H+ [cytosol] + crotonobetaine [cytosol] | several | - | (1256196_._3_._peg_._2807 or 1256196_._3_._peg_._3104) and 1256196_._3_._peg_._2808 and 1256196_._3_._peg_._3104 | -
rxn05656_c: sulfoacetate transport via ABC system | H2O [cytosol] + ATP [cytosol] + Sulfoacetate [extracellular] => ADP [cytosol] + Phosphate [cytosol] + H+ [cytosol] + Sulfoacetate [cytosol] | several | - | 1256196_._3_._peg_._1647 | -
rxn05538_c: Dipeptide transport via ABC system (gly-pro-L) | H2O [cytosol] + ATP [cytosol] + gly-pro-L [extracellular] => ADP [cytosol] + Phosphate [cytosol] + H+ [cytosol] + gly-pro-L [cytosol] | several | 3.A.1.5.- | (1256196_._3_._peg_._1920 or 1256196_._3_._peg_._2461 or 1256196_._3_._peg_._2534) or (1256196_._3_._peg_._1918 or 1256196_._3_._peg_._2459 or 1256196_._3_._peg_._2531) or (1256196_._3_._peg_._1921 or 1256196_._3_._peg_._2460 or 1256196_._3_._peg_._2533) or (1256196_._3_._peg_._1917 or 1256196_._3_._peg_._2457 or 1256196_._3_._peg_._2664 or 1256196_._3_._peg_._2836 or 1256196_._3_._peg_._933) | -
rxn10174_c: maltohexaose transport via ABC system | H2O [cytosol] + ATP [cytosol] + Maltohexaose [extracellular] => ADP [cytosol] + Phosphate [cytosol] + H+ [cytosol] + Maltohexaose [cytosol] | several | - | 1256196_._3_._peg_._724 or 1256196_._3_._peg_._725 | -
rxn12849_c: Gly-Leu ABC transporters | H2O [cytosol] + ATP [cytosol] + Gly-Leu [extracellular] => ADP [cytosol] + Phosphate [cytosol] + H+ [cytosol] + Gly-Leu [cytosol] | several | 3.A.1.5.- | (1256196_._3_._peg_._1920 or 1256196_._3_._peg_._2461 or 1256196_._3_._peg_._2534) or (1256196_._3_._peg_._1918 or 1256196_._3_._peg_._2459 or 1256196_._3_._peg_._2531) or (1256196_._3_._peg_._1921 or 1256196_._3_._peg_._2460 or 1256196_._3_._peg_._2533) or (1256196_._3_._peg_._1917 or 1256196_._3_._peg_._2457 or 1256196_._3_._peg_._2664 or 1256196_._3_._peg_._2836 or 1256196_._3_._peg_._933) | -
rxn05149_c: ABC-type manganese permease complex | H2O [cytosol] + ATP [cytosol] + Mn2+ [extracellular] => ADP [cytosol] + Phosphate [cytosol] + Mn2+ [cytosol] + H+ [cytosol] | several | 3.6.3.35, 3.A.1.15.-, 7.2.2.c | 1256196_._3_._peg_._2543 and 1256196_._3_._peg_._2544 and 1256196_._3_._peg_._2545 | -
rxn05468_c: O2 transport via diffusion | O2 [extracellular] <=> O2 [cytosol] | several | - | - | -
rxn05534_c: Dipeptide transport via ABC system (gly-glu) | H2O [cytosol] + ATP [cytosol] + gly-glu-L [extracellular] => ADP [cytosol] + Phosphate [cytosol] + H+ [cytosol] + gly-glu-L [cytosol] | several | - | (1256196_._3_._peg_._1920 or 1256196_._3_._peg_._2461 or 1256196_._3_._peg_._2534) or (1256196_._3_._peg_._1918 or 1256196_._3_._peg_._2459 or 1256196_._3_._peg_._2531) or (1256196_._3_._peg_._1921 or 1256196_._3_._peg_._2460 or 1256196_._3_._peg_._2533) or (1256196_._3_._peg_._1917 or 1256196_._3_._peg_._2457 or 1256196_._3_._peg_._2664 or 1256196_._3_._peg_._2836 or 1256196_._3_._peg_._933) | -
rxn05621_c: methanesulfonate transport via ABC system | H2O [cytosol] + ATP [cytosol] + methanesulfonate [extracellular] => ADP [cytosol] + Phosphate [cytosol] + H+ [cytosol] + methanesulfonate [cytosol] | several | - | 1256196_._3_._peg_._1647 | -
rxn05540_c: oligopeptide-transporting ATPase | H2O [cytosol] + ATP [cytosol] + Ala-Gln [extracellular] => ADP [cytosol] + Phosphate [cytosol] + H+ [cytosol] + Ala-Gln [cytosol] | several | 3.6.3.23, 3.A.1.5.- | (1256196_._3_._peg_._1920 or 1256196_._3_._peg_._2461 or 1256196_._3_._peg_._2534) or (1256196_._3_._peg_._1918 or 1256196_._3_._peg_._2459 or 1256196_._3_._peg_._2531) or (1256196_._3_._peg_._1921 or 1256196_._3_._peg_._2460 or 1256196_._3_._peg_._2533) or (1256196_._3_._peg_._1917 or 1256196_._3_._peg_._2457 or 1256196_._3_._peg_._2664 or 1256196_._3_._peg_._2836 or 1256196_._3_._peg_._933) | -
rxn05197_c: Uracil permease | H+ [extracellular] + Uracil [extracellular] <=> H+ [cytosol] + Uracil [cytosol] | several | 2.A.40.-.- | 1256196_._3_._peg_._1529 | -
rxn05155_c: ATP phosphohydrolase (polar-amino-acid-importing) | H2O [cytosol] + ATP [cytosol] + L-Glutamine [extracellular] => ADP [cytosol] + Phosphate [cytosol] + L-Glutamine [cytosol] + H+ [cytosol] | several | 3.6.3.21, 7.4.2.1 | 1256196_._3_._peg_._152 or 1256196_._3_._peg_._1934 | -
rxn05536_c: Dipeptide transport via ABC system (met-ala) | H2O [cytosol] + ATP [cytosol] + met-L-ala-L [extracellular] => ADP [cytosol] + Phosphate [cytosol] + H+ [cytosol] + met-L-ala-L [cytosol] | several | 3.A.1.5.- | (1256196_._3_._peg_._1920 or 1256196_._3_._peg_._2461 or 1256196_._3_._peg_._2534) or (1256196_._3_._peg_._1918 or 1256196_._3_._peg_._2459 or 1256196_._3_._peg_._2531) or (1256196_._3_._peg_._1921 or 1256196_._3_._peg_._2460 or 1256196_._3_._peg_._2533) or (1256196_._3_._peg_._1917 or 1256196_._3_._peg_._2457 or 1256196_._3_._peg_._2664 or 1256196_._3_._peg_._2836 or 1256196_._3_._peg_._933) | -
rxn05546_c: Dipeptide transport via ABC system (gly-asn) | H2O [cytosol] + ATP [cytosol] + gly-asn-L [extracellular] => ADP [cytosol] + Phosphate [cytosol] + H+ [cytosol] + gly-asn-L [cytosol] | several | 3.A.1.5.- | (1256196_._3_._peg_._1920 or 1256196_._3_._peg_._2461 or 1256196_._3_._peg_._2534) or (1256196_._3_._peg_._1918 or 1256196_._3_._peg_._2459 or 1256196_._3_._peg_._2531) or (1256196_._3_._peg_._1921 or 1256196_._3_._peg_._2460 or 1256196_._3_._peg_._2533) or (1256196_._3_._peg_._1917 or 1256196_._3_._peg_._2457 or 1256196_._3_._peg_._2664 or 1256196_._3_._peg_._2836 or 1256196_._3_._peg_._933) | -
rxn05206_c: Potassium uptake | K+ [extracellular] <=> K+ [cytosol] | several | 1.A.1.-.- | 1256196_._3_._peg_._573 | -
rxn05543_c: oligopeptide-transporting ATPase | H2O [cytosol] + ATP [cytosol] + Ala-His [extracellular] => ADP [cytosol] + Phosphate [cytosol] + H+ [cytosol] + Ala-His [cytosol] | several | 3.6.3.23, 3.A.1.5.- | (1256196_._3_._peg_._1920 or 1256196_._3_._peg_._2461 or 1256196_._3_._peg_._2534) or (1256196_._3_._peg_._1918 or 1256196_._3_._peg_._2459 or 1256196_._3_._peg_._2531) or (1256196_._3_._peg_._1921 or 1256196_._3_._peg_._2460 or 1256196_._3_._peg_._2533) or (1256196_._3_._peg_._1917 or 1256196_._3_._peg_._2457 or 1256196_._3_._peg_._2664 or 1256196_._3_._peg_._2836 or 1256196_._3_._peg_._933) | -
rxn05177_c: thiamine transport via ABC system | H2O [cytosol] + ATP [cytosol] + Thiamin [extracellular] => ADP [cytosol] + Phosphate [cytosol] + H+ [cytosol] + Thiamin [cytosol] | several | 7.6.2.p | 1256196_._3_._peg_._2274 and 1256196_._3_._peg_._2275 | -
rxn05593_c: Myo-inositol transporter 1 | H+ [extracellular] + L-Inositol [extracellular] <=> H+ [cytosol] + L-Inositol [cytosol] | several | - | 1256196_._3_._peg_._1244 or 1256196_._3_._peg_._1245 or 1256196_._3_._peg_._1323 | -
rxn05467_c: CO2 transporter via diffusion | CO2 [extracellular] <=> CO2 [cytosol] | several | - | - | -
rxn05179_c: nonpolar-amino-acid-transporting ATPase | H2O [cytosol] + ATP [cytosol] + L-Isoleucine [extracellular] => ADP [cytosol] + Phosphate [cytosol] + H+ [cytosol] + L-Isoleucine [cytosol] | several | 3.6.3.22 | - | -
rxn05255_c: folate transport via proton simport | H+ [extracellular] + Folate [extracellular] => H+ [cytosol] + Folate [cytosol] | several | - | - | -
rxn05651_c: sulfate transport in via proton symport | Sulfate [extracellular] + H+ [extracellular] => Sulfate [cytosol] + H+ [cytosol] | several | 2.A.53.-.- | - | -
rxn05168_c: nonpolar-amino-acid-transporting ATPase | H2O [cytosol] + ATP [cytosol] + L-Valine [extracellular] => ADP [cytosol] + Phosphate [cytosol] + H+ [cytosol] + L-Valine [cytosol] | several | 3.6.3.22 | - | -
rxn05663_c: L-tryptophan transport in via proton symport | L-Tryptophan [extracellular] + H+ [extracellular] => L-Tryptophan [cytosol] + H+ [cytosol] | several | 2.A.3.1.- | - | -
rxn05154_c: ATP phosphohydrolase (polar-amino-acid-importing) | H2O [cytosol] + ATP [cytosol] + L-Arginine [extracellular] => ADP [cytosol] + Phosphate [cytosol] + L-Arginine [cytosol] + H+ [cytosol] | several | 3.6.3.21, 3.A.1.3.- | - | -
rxn10181_c: NMN permease | Nicotinamide ribonucleotide [extracellular] => Nicotinamide ribonucleotide [cytosol] | several | - | - | -
rxn10473_c: chlorideion transport out via diffusion | Cl- [extracellular] => Cl- [cytosol] | several | - | - | -
rxn05175_c: spermidine transport via ABC system | H2O [cytosol] + ATP [cytosol] + Spermidine [extracellular] => ADP [cytosol] + Phosphate [cytosol] + H+ [cytosol] + Spermidine [cytosol] | several | 3.6.3.31 | - | -
rxn10161_c: Octadecanoate transport via proton symport | H+ [extracellular] + ocdca [extracellular] => H+ [cytosol] + ocdca [cytosol] | several | - | - | -
rxn05148_c: Heme transport via ABC system | H2O [cytosol] + ATP [cytosol] + Heme [extracellular] => ADP [cytosol] + Phosphate [cytosol] + Heme [cytosol] + H+ [cytosol] | several | - | - | -
rxn10180_c: Pantothenate sodium symporter | PAN [extracellular] + Na+ [extracellular] => PAN [cytosol] + Na+ [cytosol] | several | - | - | -
rxn12664_c: Menaquinone transport | Menaquinone 7 [extracellular] => Menaquinone 7 [cytosol] | several | - | - | -
rxn10124_c: NADH dehydrogenase (demethylmenaquinone-8 & 2.8 protons) | NAD [cytosol] + 2.8 H+ [extracellular] + 2-Demethylmenaquinol 8 [cytosol] => NADH [cytosol] + 3.8 H+ [cytosol] + 2-Demethylmenaquinone 8 [cytosol] | several | 1.6.5.3 | - | -
rxn05514_c: calcium transport in/out via proton antiporter | Ca2+ [extracellular] + H+ [cytosol] => Ca2+ [cytosol] + H+ [extracellular] | several | 2.A.19.-.- | - | -
rxn10481_c: Copper transport via ABC system | H2O [cytosol] + ATP [cytosol] + Cu2+ [extracellular] => ADP [cytosol] + Phosphate [cytosol] + Cu2+ [cytosol] + H+ [cytosol] | several | - | 1256196_._3_._peg_._1367 or 1256196_._3_._peg_._1428 or 1256196_._3_._peg_._1707 or 1256196_._3_._peg_._3018 | -
rxn05528_c: Copper-transporting ATPase | H2O [cytosol] + ATP [cytosol] + Cu2+ [cytosol] => ADP [cytosol] + Phosphate [cytosol] + Cu2+ [extracellular] + H+ [cytosol] | several | 3.6.3.-, 3.6.3.4, 3.A.3.-.- | 1256196_._3_._peg_._1367 or 1256196_._3_._peg_._1428 or 1256196_._3_._peg_._1707 or 1256196_._3_._peg_._3018 | -
rxn10571_c: Mg2+-importing ATPase | H2O [cytosol] + ATP [cytosol] + Mg [extracellular] => ADP [cytosol] + Phosphate [cytosol] + H+ [cytosol] + Mg [cytosol] | several | 3.6.3.2, 7.2.2.m | - | -
rxn05616_c: magnesium transport in/out via permease (no H+) | Mg [cytosol] <=> Mg [extracellular] | several | 1.A.35.-.- | 1256196_._3_._peg_._2100 or 1256196_._3_._peg_._2710 or 1256196_._3_._peg_._298 | -
rxn05160_c: monosaccharide-transporting ATPase | H2O [cytosol] + ATP [cytosol] + D-Ribose [extracellular] => ADP [cytosol] + Phosphate [cytosol] + H+ [cytosol] + D-Ribose [cytosol] | several | 3.6.3.17 | 1256196_._3_._peg_._2286 and 1256196_._3_._peg_._2981 and 1256196_._3_._peg_._2982 | -
rxn05644_c: D-ribose transport out via ABC system | H2O [cytosol] + ATP [cytosol] + D-Ribose [cytosol] => ADP [cytosol] + Phosphate [cytosol] + H+ [cytosol] + D-Ribose [extracellular] | several | 3.A.1.2.- | 1256196_._3_._peg_._2286 and 1256196_._3_._peg_._2981 and 1256196_._3_._peg_._2982 | -